Cardiolipin Biosynthesis CL(16:0/22:5(4Z,7Z,10Z,13Z,16Z)/20:4(5Z,8Z,11Z,14Z)/20:4(5Z,8Z,11Z,14Z)) (SMP0077569, PW078585)

Organism: Bos taurus
Category: Metabolic

Description
Cardiolipin (CL) is an important component of the inner mitochondrial membrane where it constitutes about 20% of the total lipid composition. It is essential for the optimal function of numerous enzymes that are involved in mitochondrial energy metabolism. (Wikipedia) Cardiolipin biosynthesis occurs mainly in the mitochondria, but there also exists an alternative synthesis route for CDP-diacylglycerol that takes place in the endoplasmic reticulum. This second route may supplement this pathway. All membrane-localized enzymes are coloured dark green in the image. First, dihydroxyacetone phosphate (or glycerone phosphate) from glycolysis is used by the cytosolic enzyme glycerol-3-phosphate dehydrogenase [NAD(+)] to synthesize sn-glycerol 3-phosphate. Second, the mitochondrial outer membrane enzyme glycerol-3-phosphate acyltransferase esterifies an acyl-group to the sn-1 position of sn-glycerol 3-phosphate to form 1-acyl-sn-glycerol 3-phosphate (lysophosphatidic acid or LPA). Third, the enzyme 1-acyl-sn-glycerol-3-phosphate acyltransferase converts LPA into phosphatidic acid (PA or 1,2-diacyl-sn-glycerol 3-phosphate) by esterifying an acyl-group to the sn-2 position of the glycerol backbone. PA is then transferred to the inner mitochondrial membrane to continue cardiolipin synthesis. Fourth, magnesium-dependent phosphatidate cytidylyltransferase catalyzes the conversion of PA into CDP-diacylglycerol. Fifth, CDP-diacylglycerol--glycerol-3-phosphate 3-phosphatidyltransferase synthesizes phosphatidylglycerophosphate (PGP). Sixth, phosphatidylglycerophosphatase and protein-tyrosine phosphatase dephosphorylates PGP to form phosphatidylglycerol (PG). Last, cardiolipin synthase catalyzes the synthesis of cardiolipin by transferring a phosphatidyl group from a second CDP-diacylglycerol to PG. It requires a divalent metal cation cofactor.

Reactions and transport
1. NADH + Dihydroxyacetone phosphate + Hydrogen Ion => NAD + Glycerol 3-phosphate; enzyme: Glycerol-3-phosphate dehydrogenase [NAD(+)], cytoplasmic (GPD1)
2. Palmityl-CoA + Glycerol 3-phosphate => Coenzyme A + LPA(16:0/0:0); enzyme: Dihydroxyacetone phosphate acyltransferase (GNPAT)
3. Osbondoyl-CoA + LPA(16:0/0:0) => Coenzyme A + PA(16:0/22:5(4Z,7Z,10Z,13Z,16Z)); enzyme: 1-acyl-sn-glycerol-3-phosphate acyltransferase delta (AGPAT4)
4. Transport: PA(16:0/22:5(4Z,7Z,10Z,13Z,16Z)) [Mitochondrial Outer Membrane] => PA(16:0/22:5(4Z,7Z,10Z,13Z,16Z)) [Mitochondrial Inner Membrane]
5. PA(16:0/22:5(4Z,7Z,10Z,13Z,16Z)) + Cytidine triphosphate => CDP-DG(16:0/22:5(4Z,7Z,10Z,13Z,16Z)) + Pyrophosphate; enzyme: Phosphatidate cytidylyltransferase 2 (CDS2); EC 2.7.7.41
6. CDP-DG(16:0/22:5(4Z,7Z,10Z,13Z,16Z)) + Glycerol 3-phosphate => Cytidine monophosphate + PGP(16:0/22:5(4Z,7Z,10Z,13Z,16Z)); enzyme: CDP-diacylglycerol--glycerol-3-phosphate 3-phosphatidyltransferase, mitochondrial (PGS1); EC 2.7.8.5
7. Water + PGP(16:0/22:5(4Z,7Z,10Z,13Z,16Z)) => PG(16:0/22:5(4Z,7Z,10Z,13Z,16Z)) + Phosphate; enzyme: Protein tyrosine phosphatase, mitochondrial 1 (PTPMT1)
8. CDP-DG(20:4(5Z,8Z,11Z,14Z)/20:4(5Z,8Z,11Z,14Z)) + PG(16:0/22:5(4Z,7Z,10Z,13Z,16Z)) => Cytidine monophosphate + CL(16:0/22:5(4Z,7Z,10Z,13Z,16Z)/20:4(5Z,8Z,11Z,14Z)/20:4(5Z,8Z,11Z,14Z)); enzyme: CRLS1 protein (CRLS1)

Linked pathways
Glycolysis via Dihydroxyacetone phosphate

Proteins
Glycerol-3-phosphate dehydrogenase [NAD(+)], cytoplasmic (GPD1, Q5EA88); Phosphatidate cytidylyltransferase 2 (CDS2, A0JNC1); Dihydroxyacetone phosphate acyltransferase (GNPAT, A4IF87); CDP-diacylglycerol--glycerol-3-phosphate 3-phosphatidyltransferase, mitochondrial (PGS1, Q2KJ28); CRLS1 protein (CRLS1, A5PJS7); Protein tyrosine phosphatase, mitochondrial 1 (PTPMT1, Q2NKZ7); 1-acyl-sn-glycerol-3-phosphate acyltransferase delta (AGPAT4, Q5E9R2)

Metabolites
CDP-DG(16:0/22:5(4Z,7Z,10Z,13Z,16Z)); CDP-DG(20:4(5Z,8Z,11Z,14Z)/20:4(5Z,8Z,11Z,14Z)); CL(16:0/22:5(4Z,7Z,10Z,13Z,16Z)/20:4(5Z,8Z,11Z,14Z)/20:4(5Z,8Z,11Z,14Z)); Coenzyme A; Cytidine monophosphate; Cytidine triphosphate; Dihydroxyacetone phosphate; Glycerol 3-phosphate; Hydrogen Ion; LPA(16:0/0:0); NAD; NADH; Osbondoyl-CoA; PA(16:0/22:5(4Z,7Z,10Z,13Z,16Z)); PG(16:0/22:5(4Z,7Z,10Z,13Z,16Z)); PGP(16:0/22:5(4Z,7Z,10Z,13Z,16Z)); Palmityl-CoA; Phosphate; Pyrophosphate; Water